One subsystem of EMBL GEMs Peptoniphilus obesi ph1, a genome-scale metabolic model of Peptoniphilus obesi ph1: 54 reactions and 46 genes.
The model file names no subsystems; reactions are grouped by the subsystem or pathway that their identifiers have in BiGG, VMH, KEGG or MetaCyc, so a group may be only a fragment of its pathway.

1. Butanesulfonate transport via ABC system
   ATP [cytosol] + H2O [cytosol] + Butanesulfonate [extracellular space] => ADP [cytosol] + H+ [cytosol] + Phosphate [cytosol] + Butanesulfonate [cytosol]

2. Calcium efflux  via ABC system, EC 3.6.3, 3.6.3.8
   ATP [cytosol] + Calcium [cytosol] + H2O [cytosol] => ADP [cytosol] + H+ [cytosol] + Phosphate [cytosol] + Calcium [extracellular space]
   Genes: WP_019132739.1

3. Cadmium transport out via ABC system, EC 3.6.3.46
   ATP [cytosol] + Cadmium [cytosol] + H2O [cytosol] => ADP [cytosol] + H+ [cytosol] + Phosphate [cytosol] + Cadmium [extracellular space]
   Genes: WP_019131870.1

4. Chloride transport via proton antiport (2:1) (periplasm)
   H+ [cytosol] + 2 Chloride [extracellular space] <=> 2 Chloride [cytosol] + H+ [extracellular space]

5. COAt
   CoA [extracellular space] <=> CoA [cytosol]

6. Copper export via ATPase, EC 3.6.3.4
   ATP [cytosol] + Cu2+ [cytosol] + H2O [cytosol] => ADP [cytosol] + H+ [cytosol] + Phosphate [cytosol] + Cu2+ [extracellular space]
   Genes: WP_019132216.1 or WP_036738003.1

7. D-alanine transport via proton symport
   D-Alanine [extracellular space] + H+ [extracellular space] <=> D-Alanine [cytosol] + H+ [cytosol]
   Genes: WP_019131987.1 or WP_019132151.1 or WP_081578484.1

8. Dodecanoate transport via proton symport
   Dodecanoate (n-C12:0) [periplasm] + H+ [periplasm] => Dodecanoate (n-C12:0) [cytosol] + H+ [cytosol]

9. Dihydroxyacetone transport via facilitated diffusion
   Dihydroxyacetone [extracellular space] <=> Dihydroxyacetone [cytosol]

10. Dipeptide transport via ABC system  cgly
   ATP [cytosol] + H2O [cytosol] + Cys-Gly [extracellular space] => ADP [cytosol] + Cys-Gly [cytosol] + H+ [cytosol] + Phosphate [cytosol]
   Genes: WP_019132727.1 and WP_019132728.1 and WP_019132729.1 and WP_019132730.1

11. D-serine transport via proton symport
   H+ [extracellular space] + D-Serine [extracellular space] <=> H+ [cytosol] + D-Serine [cytosol]
   Genes: WP_019132151.1

12. Fructose 6 phosphate transport via phosphate antiport
   2 Phosphate [cytosol] + D-Fructose 6-phosphate [extracellular space] => D-Fructose 6-phosphate [cytosol] + 2 Phosphate [extracellular space]

13. Iron (II) transport via ABC system
   ATP [cytosol] + H2O [cytosol] + Fe2+ [extracellular space] => ADP [cytosol] + Fe2+ [cytosol] + H+ [cytosol] + Phosphate [cytosol]
   Genes: WP_019132597.1 or WP_019133025.1 or (WP_019133025.1 and WP_019133026.1)

14. D-gluconate transport via proton symport, reversible
   D-Gluconate [extracellular space] + H+ [extracellular space] <=> D-Gluconate [cytosol] + H+ [cytosol]

15. L-glutamate transport via ABC system, EC 3.6.3.21
   ATP [cytosol] + H2O [cytosol] + L-Glutamate [extracellular space] => ADP [cytosol] + L-Glutamate [cytosol] + H+ [cytosol] + Phosphate [cytosol]
   Genes: WP_019133224.1 and WP_036738682.1

16. Na+/glutamate symport
   L-Glutamate [extracellular space] + Sodium [extracellular space] => L-Glutamate [cytosol] + Sodium [cytosol]
   Genes: WP_019132317.1

17. Glycine betaine transport via ABC system
   ATP [cytosol] + H2O [cytosol] + Glycine betaine [extracellular space] => ADP [cytosol] + Glycine betaine [cytosol] + H+ [cytosol] + Phosphate [cytosol]

18. Glycine betaine transport via proton symport, reversible
   Glycine betaine [extracellular space] + H+ [extracellular space] <=> Glycine betaine [cytosol] + H+ [cytosol]
   Genes: WP_019132711.1

19. Hexadecanoate transport via proton symport
   H+ [periplasm] + Hexadecanoate (n-C16:0) [periplasm] => H+ [cytosol] + Hexadecanoate (n-C16:0) [cytosol]

20. L histidine reversible transport via proton symport
   H+ [extracellular space] + L-Histidine [extracellular space] <=> H+ [cytosol] + L-Histidine [cytosol]

21. Indoleacetaldehyde transport  extracellular
   Indole 3 acetaldehyde [cytosol] <=> Indole 3 acetaldehyde [extracellular space]

22. L isoleucine reversible transport via proton symport
   H+ [extracellular space] + L-Isoleucine [extracellular space] <=> H+ [cytosol] + L-Isoleucine [cytosol]
   Genes: WP_019131717.1 or WP_019131991.1 or (WP_019132197.1 and WP_081578455.1)

23. L leucine reversible transport via proton symport
   H+ [extracellular space] + L-Leucine [extracellular space] <=> H+ [cytosol] + L-Leucine [cytosol]
   Genes: WP_019131717.1 or WP_019131991.1 or (WP_019132197.1 and WP_081578455.1)

24. L-leucine transport in via sodium symport
   L-Leucine [periplasm] + Sodium [periplasm] <=> L-Leucine [cytosol] + Sodium [cytosol]
   Genes: WP_019131991.1

25. Malate HNa lactate antiporter
   L-Lactate [cytosol] + Sodium [cytosol] + 2 H+ [extracellular space] + L-Malate [extracellular space] => 2 H+ [cytosol] + L-Malate [cytosol] + L-Lactate [extracellular space] + Sodium [extracellular space]
   Genes: WP_019132193.1

26. MAN1P transport inout via proton symport
   H+ [extracellular space] + D-Mannose 1-phosphate [extracellular space] <=> H+ [cytosol] + D-Mannose 1-phosphate [cytosol]

27. MAN6P transport inout via proton symport
   H+ [extracellular space] + D-Mannose 6-phosphate [extracellular space] <=> H+ [cytosol] + D-Mannose 6-phosphate [cytosol]

28. L-methionine transport via ABC system
   ATP [cytosol] + H2O [cytosol] + L-Methionine [extracellular space] => ADP [cytosol] + H+ [cytosol] + L-Methionine [cytosol] + Phosphate [cytosol]
   Genes: WP_019131908.1 and WP_019131909.1 and WP_019131910.1

29. Magnesium transport in/out via permease (no H+)
   Magnesium [extracellular space] => Magnesium [cytosol]
   Genes: WP_019132095.1

30. Sodium proton antiporter (H:NA is 2)
   Sodium [cytosol] + 2 H+ [extracellular space] => 2 H+ [cytosol] + Sodium [extracellular space]
   Genes: WP_019133177.1

31. Octadecenoate transport via proton symport
   H+ [periplasm] + Octadecenoate (n-C18:1) [periplasm] => H+ [cytosol] + Octadecenoate (n-C18:1) [cytosol]

32. Pdima translocase
   Phthiocerol dimycocerosate A (Mtb) [cytosol] => Phthiocerol dimycocerosate A (Mtb) [extracellular space]

33. Phosphoenolpyruvate transport in via proton symport
   H+ [extracellular space] + Phosphoenolpyruvate [extracellular space] <=> H+ [cytosol] + Phosphoenolpyruvate [cytosol]

34. D-fructose transport via PEP:Pyr PTS
   Phosphoenolpyruvate [cytosol] + D-Fructose [extracellular space] => D-Fructose 1-phosphate [cytosol] + Pyruvate [cytosol]

35. Galactitol transport via PEP:Pyr PTS
   Phosphoenolpyruvate [cytosol] + Galactitol [extracellular space] => Galactitol 1-phosphate [cytosol] + Pyruvate [cytosol]

36. Phosphate transport via ABC system, EC 3.6.3.27
   ATP [cytosol] + H2O [cytosol] + Phosphate [extracellular space] => ADP [cytosol] + H+ [cytosol] + 2 Phosphate [cytosol]
   Genes: WP_019132882.1

37. Phosphate transport in/out via three Na+ symporter
   3 Sodium [extracellular space] + Phosphate [extracellular space] => 3 Sodium [cytosol] + Phosphate [cytosol]
   Genes: WP_019133060.1

38. Riboflavin transport in via proton symport
   H+ [extracellular space] + Riboflavin [extracellular space] => H+ [cytosol] + Riboflavin [cytosol]
   Genes: WP_019131885.1

39. Ferredoxin:NAD oxidoreductase ( 2 protons traslocation)
   3 H+ [cytosol] + NAD+ [cytosol] + Ferredoxin (reduced form 4:2) [cytosol] => NADH [cytosol] + 2 H+ [extracellular space] + Ferredoxin (oxidized form 4:2) [cytosol]
   Genes: WP_019132647.1 and WP_019132648.1 and WP_019132649.1 and WP_019132650.1 and WP_019132651.1 and WP_019132652.1

40. Sulfur diffusion
   Sulfur [extracellular space] <=> Sulfur [cytosol]
   Genes: none (spontaneous)

41. Sulfate transport via ABC system, EC 3.6.3.25
   ATP [cytosol] + H2O [cytosol] + Sulfate [extracellular space] => ADP [cytosol] + H+ [cytosol] + Phosphate [cytosol] + Sulfate [cytosol]

42. Thymidine transport in via proton symport
   H+ [extracellular space] + Thymidine [extracellular space] => H+ [cytosol] + Thymidine [cytosol]

43. Thymine transport inout via proton symport
   H+ [extracellular space] + Thymine [extracellular space] <=> H+ [cytosol] + Thymine [cytosol]

44. L tryptophan reversible transport via proton symport
   H+ [extracellular space] + L-Tryptophan [extracellular space] <=> H+ [cytosol] + L-Tryptophan [cytosol]

45. Tetradecanoate transport via proton symport
   H+ [extracellular space] + Tetradecanoate (n-C14:0) [extracellular space] => H+ [cytosol] + Tetradecanoate (n-C14:0) [cytosol]

46. Tetradecanoate transport via proton symport
   H+ [periplasm] + Tetradecanoate (n-C14:0) [periplasm] => H+ [cytosol] + Tetradecanoate (n-C14:0) [cytosol]

47. Uracil transport in via proton symport
   H+ [extracellular space] + Uracil [extracellular space] => H+ [cytosol] + Uracil [cytosol]
   Genes: WP_019131934.1

48. L valine reversible transport via proton symport
   H+ [extracellular space] + L-Valine [extracellular space] <=> H+ [cytosol] + L-Valine [cytosol]
   Genes: WP_019131717.1 or WP_019131991.1 or (WP_019132197.1 and WP_081578455.1)

49. Cobalt transport via ABC system
   ATP [cytosol] + H2O [cytosol] + Co2+ [extracellular space] => ADP [cytosol] + Co2+ [cytosol] + H+ [cytosol] + Phosphate [cytosol]
   Genes: WP_019132742.1 and WP_019132743.1 and WP_019132744.1

50. Cobalt (Co+2) transport via diffusion (extracellular to cytoplasm)
   Co2+ [cytosol] <=> Co2+ [extracellular space]

51. Nitrite transport in via proton symport, reversible
   H+ [extracellular space] + Nitrite [extracellular space] <=> H+ [cytosol] + Nitrite [cytosol]
   Genes: WP_019132127.1

52. Nitrate transport in via nitrite antiport
   Nitrite [cytosol] + Nitrate [extracellular space] => Nitrate [cytosol] + Nitrite [extracellular space]

53. D-ribose transport via ABC system, EC 3.6.3.17
   ATP [cytosol] + H2O [cytosol] + D-Ribose [extracellular space] => ADP [cytosol] + H+ [cytosol] + Phosphate [cytosol] + D-Ribose [cytosol]
   Genes: WP_019132469.1 and WP_019133147.1 and WP_019133148.1 and WP_019133149.1

54. D ribose transport out via ABC system
   ATP [cytosol] + H2O [cytosol] + D-Ribose [cytosol] => ADP [cytosol] + H+ [cytosol] + Phosphate [cytosol] + D-Ribose [extracellular space]
   Genes: WP_019132469.1 and WP_019133147.1 and WP_019133148.1 and WP_019133149.1

Genes: WP_019132739.1, WP_019131870.1, WP_019132742.1, WP_019132743.1, WP_019132744.1, WP_019132216.1, WP_036738003.1, WP_019131987.1, WP_019132151.1, WP_081578484.1, WP_019132727.1, WP_019132728.1, WP_019132729.1, WP_019132730.1, WP_019132597.1, WP_019133025.1, WP_019133026.1, WP_019133224.1, WP_036738682.1, WP_019132317.1, WP_019132711.1, WP_019131717.1, WP_019131991.1, WP_019132197.1, WP_081578455.1, WP_019132193.1, WP_019131908.1, WP_019131909.1, WP_019131910.1, WP_019132095.1, WP_019133177.1, WP_019132127.1, WP_019132882.1, WP_019133060.1, WP_019132469.1, WP_019133147.1, WP_019133148.1, WP_019133149.1, WP_019131885.1, WP_019132647.1, WP_019132648.1, WP_019132649.1, WP_019132650.1, WP_019132651.1, WP_019132652.1, WP_019131934.1

Subsystem: Transport